Pathway: Purine metabolism - Sinorhizobium meliloti Rm41
KEGG pathway smi00230
Organism: Sinorhizobium meliloti Rm41 (Prokaryotes > Bacteria > Alphaproteobacteria > Sinorhizobium)
The steps and any description are KEGG's general ones. This genome's genes are matched to them by orthology.
Class: Metabolism > Nucleotide metabolism

De novo purine biosynthesis, PRPP + glutamine => IMP (module M00048, complete in this genome)
(1) 5-Phospho-alpha-D-ribose 1-diphosphate + L-Glutamine => 5-Phosphoribosylamine. 5-Phosphoribosylamine + Diphosphate + L-Glutamate <=> L-Glutamine + 5-Phospho-alpha-D-ribose 1-diphosphate + H2O (R01072, EC 2.4.2.14). Catalysed by amidophosphoribosyltransferase: purF (BN406_00860).
(2) 5-Phosphoribosylamine => 5'-Phosphoribosylglycinamide. ATP + 5-Phosphoribosylamine + Glycine <=> ADP + Orthophosphate + 5'-Phosphoribosylglycinamide (R04144, EC 6.3.4.13). Catalysed by phosphoribosylamine---glycine ligase: purD (BN406_00512).
(3) 5'-Phosphoribosylglycinamide => 5'-Phosphoribosyl-N-formylglycinamide. 10-Formyltetrahydrofolate + 5'-Phosphoribosylglycinamide <=> Tetrahydrofolate + 5'-Phosphoribosyl-N-formylglycinamide (R04325, EC 2.1.2.2). Catalysed by phosphoribosylglycinamide formyltransferase 1: purN (BN406_00917).
(4) 5'-Phosphoribosyl-N-formylglycinamide => 2-(Formamido)-N1-(5'-phosphoribosyl)acetamidine. ATP + 5'-Phosphoribosyl-N-formylglycinamide + L-Glutamine + H2O <=> ADP + Orthophosphate + 2-(Formamido)-N1-(5'-phosphoribosyl)acetamidine + L-Glutamate (R04463, EC 6.3.5.3). Catalysed by phosphoribosylformylglycinamidine synthase subunit PurS: BN406_01506; phosphoribosylformylglycinamidine synthase subunit PurQ / glutaminase: purQ (BN406_01507); phosphoribosylformylglycinamidine synthase subunit PurL: purL (BN406_01511).
(5) 2-(Formamido)-N1-(5'-phosphoribosyl)acetamidine => Aminoimidazole ribotide. ATP + 2-(Formamido)-N1-(5'-phosphoribosyl)acetamidine <=> ADP + Orthophosphate + Aminoimidazole ribotide (R04208, EC 6.3.3.1). Catalysed by phosphoribosylformylglycinamidine cyclo-ligase: purM (BN406_00918).
(6) Aminoimidazole ribotide => 5-Carboxyamino-1-(5-phospho-D-ribosyl)imidazole. ATP + Aminoimidazole ribotide + HCO3- <=> ADP + Orthophosphate + 5-Carboxyamino-1-(5-phospho-D-ribosyl)imidazole (R07404, EC 6.3.4.18). Catalysed by 5-(carboxyamino)imidazole ribonucleotide synthase: purK (BN406_02644).
(7) 5-Carboxyamino-1-(5-phospho-D-ribosyl)imidazole <=> 1-(5-Phospho-D-ribosyl)-5-amino-4-imidazolecarboxylate (R07405, EC 5.4.99.18). Catalysed by 5-(carboxyamino)imidazole ribonucleotide mutase: purE (BN406_02643).
(8) 1-(5-Phospho-D-ribosyl)-5-amino-4-imidazolecarboxylate <=> 1-(5'-Phosphoribosyl)-5-amino-4-(N-succinocarboxamide)-imidazole. ATP + 1-(5-Phospho-D-ribosyl)-5-amino-4-imidazolecarboxylate + L-Aspartate <=> ADP + Orthophosphate + 1-(5'-Phosphoribosyl)-5-amino-4-(N-succinocarboxamide)-imidazole (R04591, EC 6.3.2.6). Catalysed by phosphoribosylaminoimidazole-succinocarboxamide synthase: purC (BN406_01505).
(9) 1-(5'-Phosphoribosyl)-5-amino-4-(N-succinocarboxamide)-imidazole <=> 1-(5'-Phosphoribosyl)-5-amino-4-imidazolecarboxamide. 1-(5'-Phosphoribosyl)-5-amino-4-(N-succinocarboxamide)-imidazole <=> Fumarate + 1-(5'-Phosphoribosyl)-5-amino-4-imidazolecarboxamide (R04559, EC 4.3.2.2). Catalysed by adenylosuccinate lyase: purB (BN406_01500).
(10) 1-(5'-Phosphoribosyl)-5-amino-4-imidazolecarboxamide => 1-(5'-Phosphoribosyl)-5-formamido-4-imidazolecarboxamide. 10-Formyltetrahydrofolate + 1-(5'-Phosphoribosyl)-5-amino-4-imidazolecarboxamide <=> Tetrahydrofolate + 1-(5'-Phosphoribosyl)-5-formamido-4-imidazolecarboxamide (R04560, EC 2.1.2.3). Catalysed by phosphoribosylaminoimidazolecarboxamide formyltransferase / IMP cyclohydrolase: purH (BN406_03117).
(11) 1-(5'-Phosphoribosyl)-5-formamido-4-imidazolecarboxamide <=> IMP. IMP + H2O <=> 1-(5'-Phosphoribosyl)-5-formamido-4-imidazolecarboxamide (R01127, EC 3.5.4.10). Catalysed by phosphoribosylaminoimidazolecarboxamide formyltransferase / IMP cyclohydrolase: purH.

Purine degradation, xanthine => urea (module M00546, complete in this genome)
(1) Xanthine => Urate. Xanthine + NAD+ + H2O <=> Urate + NADH + H+ (R02103, EC 1.17.1.4). Catalysed by xanthine dehydrogenase molybdenum-binding subunit: BN406_06526; xanthine dehydrogenase YagR molybdenum-binding subunit: yagR (BN406_03527), BN406_05669, yagR (BN406_05745), BN406_06277; xanthine dehydrogenase YagS FAD-binding subunit: yagS (BN406_03528), yagS1 (BN406_05668), yagS3 (BN406_05746), yagS5 (BN406_06276); xanthine dehydrogenase small subunit: BN406_05535, BN406_05867; xanthine dehydrogenase large subunit: XDH1 (BN406_05534), XDH3 (BN406_05866); xanthine dehydrogenase YagT iron-sulfur-binding subunit: yagT (BN406_03529), BN406_05667, yagT (BN406_05747), BN406_06275.
(2) Urate => 5-Hydroxyisourate. Urate + NADH + H+ + Oxygen <=> 5-Hydroxyisourate + NAD+ + H2O (R09514, EC 1.14.13.113). Catalysed by FAD-dependent urate hydroxylase: BN406_06385.
(3) 5-Hydroxyisourate => 5-Hydroxy-2-oxo-4-ureido-2,5-dihydro-1H-imidazole-5-carboxylate. 5-Hydroxyisourate + H2O <=> 5-Hydroxy-2-oxo-4-ureido-2,5-dihydro-1H-imidazole-5-carboxylate (R06601, EC 3.5.2.17). Catalysed by 5-hydroxyisourate hydrolase: BN406_05507, BN406_05868.
(4) 5-Hydroxy-2-oxo-4-ureido-2,5-dihydro-1H-imidazole-5-carboxylate => (S)-Allantoin. 5-Hydroxy-2-oxo-4-ureido-2,5-dihydro-1H-imidazole-5-carboxylate <=> (S)-Allantoin + CO2 (R06604, EC 4.1.1.97). Catalysed by 2-oxo-4-hydroxy-4-carboxy-5-ureidoimidazoline decarboxylase: BN406_05505.
(5) (S)-Allantoin <=> Allantoate. (S)-Allantoin + H2O <=> Allantoate (R02425, EC 3.5.2.5). Catalysed by allantoinase: BN406_03768, allB (BN406_03933); allantoinase: cda1 (BN406_05504), BN406_05869.
(6) Allantoate <=> Urea. Allantoate + H2O <=> (S)-Ureidoglycolate + Urea (R02422, EC 3.5.3.4). Catalysed by allantoicase: BN406_05870.

Adenine ribonucleotide degradation, AMP => Urate (module M00958, complete in this genome)
(1) AMP => IMP. Reaction R00181. No gene is listed for this step.
(2) IMP => Inosine. IMP + H2O <=> Inosine + Orthophosphate (R01126, EC 3.1.3.5). Catalysed by 5'/3'-nucleotidase: surE (BN406_01264); 5'-nucleotidase / UDP-sugar diphosphatase: BN406_02660.
(3) From the substrate of step 1: AMP => Adenosine. AMP + H2O <=> Adenosine + Orthophosphate (R00183, EC 3.1.3.5). Catalysed by 5'/3'-nucleotidase: surE; 5'-nucleotidase / UDP-sugar diphosphatase: BN406_02660.
(4) Adenosine => Inosine. Adenosine + H2O <=> Inosine + Ammonia (R01560, EC 3.5.4.4). Catalysed by adenosine deaminase: add (BN406_03266); purine-nucleoside/S-methyl-5'-thioadenosine phosphorylase / adenosine deaminase: BN406_02195.
(5) Inosine <=> Hypoxanthine. Inosine + Orthophosphate <=> Hypoxanthine + alpha-D-Ribose 1-phosphate (R01863, EC 2.4.2.1). Catalysed by purine-nucleoside phosphorylase: deoD (BN406_03263); purine-nucleoside/S-methyl-5'-thioadenosine phosphorylase / adenosine deaminase: BN406_02195.
(6) Hypoxanthine => Xanthine. Hypoxanthine + NAD+ + H2O <=> Xanthine + NADH + H+ (R01768, EC 1.17.1.4). Catalysed by xanthine dehydrogenase molybdenum-binding subunit: BN406_06526; xanthine dehydrogenase YagR molybdenum-binding subunit: yagR, BN406_05669, BN406_06277; xanthine dehydrogenase YagS FAD-binding subunit: yagS, yagS1, yagS3, yagS5; xanthine dehydrogenase small subunit: BN406_05535, BN406_05867; xanthine dehydrogenase large subunit: XDH1, XDH3; xanthine dehydrogenase YagT iron-sulfur-binding subunit: yagT, BN406_05667, BN406_06275.
(7) Xanthine => Urate. Reaction R02103 (BN406_06526, yagR, BN406_05669, BN406_06277, yagS, yagS1, yagS3, yagS5, BN406_05535, BN406_05867, XDH1, XDH3, yagT, BN406_05667, BN406_06275), as in step 1 of module M00546.

Guanine ribonucleotide biosynthesis, IMP => GDP,GTP (module M00050, complete in this genome)
(1) IMP => Xanthosine 5'-phosphate. IMP + NAD+ + H2O <=> Xanthosine 5'-phosphate + NADH + H+ (R01130, EC 1.1.1.205). Catalysed by IMP dehydrogenase: guaB (BN406_00417).
(2) Xanthosine 5'-phosphate => GMP. ATP + Xanthosine 5'-phosphate + Ammonia <=> AMP + Diphosphate + GMP (R01230, EC 6.3.5.2). Catalysed by GMP synthase (glutamine-hydrolysing): BN406_02940, guaA (BN406_03445). Alternatively: ATP + Xanthosine 5'-phosphate + L-Glutamine + H2O <=> AMP + Diphosphate + GMP + L-Glutamate (R01231, EC 6.3.5.2). Catalysed by GMP synthase (glutamine-hydrolysing): BN406_02940, guaA.
(3) GMP <=> GDP. ATP + GMP <=> ADP + GDP (R00332, EC 2.7.4.8). Catalysed by guanylate kinase: gmk (BN406_00883).
(4) GDP <=> GTP. ATP + GDP <=> ADP + GTP (R00330, EC 2.7.4.6). Catalysed by nucleoside-diphosphate kinase: ndk (BN406_00899).

Adenine ribonucleotide biosynthesis, IMP => ADP,ATP (module M00049, complete in this genome)
(1) IMP => N6-(1,2-Dicarboxyethyl)-AMP. GTP + IMP + L-Aspartate <=> GDP + Orthophosphate + N6-(1,2-Dicarboxyethyl)-AMP (R01135, EC 6.3.4.4). Catalysed by adenylosuccinate synthase: purA (BN406_02585).
(2) N6-(1,2-Dicarboxyethyl)-AMP => AMP. N6-(1,2-Dicarboxyethyl)-AMP <=> Fumarate + AMP (R01083, EC 4.3.2.2). Catalysed by adenylosuccinate lyase: purB.
(3) AMP <=> ADP. ATP + AMP <=> 2 ADP (R00127, EC 2.7.4.3). Catalysed by adenylate kinase: adk (BN406_01108).
(4) ADP <=> ATP. ATP + NDP <=> ADP + Nucleoside triphosphate (R00331, EC 2.7.4.6). Catalysed by nucleoside-diphosphate kinase: ndk.

Guanine ribonucleotide degradation, GMP => Urate (module M00959, complete in this genome)
(1) GMP => Guanosine. GMP + H2O <=> Guanosine + Orthophosphate (R01227, EC 3.1.3.5). Catalysed by 5'/3'-nucleotidase: surE; 5'-nucleotidase / UDP-sugar diphosphatase: BN406_02660.
(2) Guanosine <=> Guanine. Guanosine + Orthophosphate <=> Guanine + alpha-D-Ribose 1-phosphate (R02147, EC 2.4.2.1). Catalysed by purine-nucleoside phosphorylase: deoD; purine-nucleoside/S-methyl-5'-thioadenosine phosphorylase / adenosine deaminase: BN406_02195.
(3) Guanine => Xanthine. Guanine + H2O <=> Xanthine + Ammonia (R01676, EC 3.5.4.3). Catalysed by guanine deaminase: guaD1 (BN406_05530), guaD3 (BN406_05860).
(4) Xanthine => Urate. Reaction R02103 (BN406_06526, yagR, BN406_05669, BN406_06277, yagS, yagS1, yagS3, yagS5, BN406_05535, BN406_05867, XDH1, XDH3, yagT, BN406_05667, BN406_06275), as in step 1 of module M00546.

Deoxyribonucleotide biosynthesis, ADP/GDP/CDP/UDP => dATP/dGTP/dCTP/dUTP (module M00053, partly present)
(1) ADP => dADP. dADP + Thioredoxin disulfide + H2O <=> Thioredoxin + ADP (R02017, EC 1.17.4.1). Catalysed by ribonucleoside-diphosphate reductase alpha chain: nrd (BN406_01288).
(2) dADP <=> dATP. ATP + dADP <=> ADP + dATP (R01137, EC 2.7.4.6). Catalysed by nucleoside-diphosphate kinase: ndk.
(3) New starting compound: GDP => dGDP. dGDP + Thioredoxin disulfide + H2O <=> GDP + Thioredoxin (R02019, EC 1.17.4.1). Catalysed by ribonucleoside-diphosphate reductase alpha chain: nrd.
(4) dGDP <=> dGTP. ATP + dGDP <=> ADP + dGTP (R01857, EC 2.7.4.6). Catalysed by nucleoside-diphosphate kinase: ndk.
(5) New starting compound: CDP => dCDP. dCDP + Thioredoxin disulfide + H2O <=> Thioredoxin + CDP (R02024, EC 1.17.4.1). Catalysed by ribonucleoside-diphosphate reductase alpha chain: nrd.
(6) dCDP => dCTP. ATP + dCDP <=> ADP + dCTP (R02326, EC 2.7.4.6). Catalysed by nucleoside-diphosphate kinase: ndk.
(7) New starting compound: UDP => dUDP. dUDP + Thioredoxin disulfide + H2O <=> Thioredoxin + UDP (R02018, EC 1.17.4.1). Catalysed by ribonucleoside-diphosphate reductase alpha chain: nrd.
(8) dUDP => dUTP. ATP + dUDP <=> ADP + dUTP (R02331, EC 2.7.4.6). Catalysed by nucleoside-diphosphate kinase: ndk.

Further reactions
  D-Ribose 5-phosphate => 5-Phospho-alpha-D-ribose 1-diphosphate. ATP + D-Ribose 5-phosphate <=> AMP + 5-Phospho-alpha-D-ribose 1-diphosphate (R01049, EC 2.7.6.1). Catalysed by ribose-phosphate pyrophosphokinase: prs (BN406_02198).
  1-(5'-Phosphoribosyl)-5-amino-4-imidazolecarboxamide <=> 5-Amino-4-imidazolecarboxyamide. 1-(5'-Phosphoribosyl)-5-amino-4-imidazolecarboxamide + Diphosphate <=> 5-Amino-4-imidazolecarboxyamide + 5-Phospho-alpha-D-ribose 1-diphosphate (R04378, EC 2.4.2.7). Catalysed by adenine phosphoribosyltransferase: apt (BN406_02211).
  AMP => Adenine. AMP + H2O <=> Adenine + D-Ribose 5-phosphate (R00182, EC 3.2.2.4). Catalysed by AMP nucleosidase: amn (BN406_00701).
  Adenine => Hypoxanthine. Adenine + H2O <=> Hypoxanthine + Ammonia (R01244, EC 3.5.4.2). Catalysed by adenine deaminase: ade1 (BN406_02254), ade3 (BN406_04676), ade4 (BN406_04678), ade2 (BN406_05874).
  Hypoxanthine => IMP. IMP + Diphosphate <=> Hypoxanthine + 5-Phospho-alpha-D-ribose 1-diphosphate (R01132, EC 2.4.2.8). Catalysed by hypoxanthine phosphoribosyltransferase: hpt (BN406_02511).
  Adenine <=> Deoxyadenosine. Deoxyadenosine + Orthophosphate <=> Adenine + 2-Deoxy-D-ribose 1-phosphate (R02557, EC 2.4.2.1). Catalysed by purine-nucleoside phosphorylase: deoD.
  dAMP <=> dADP. ATP + dAMP <=> ADP + dADP (R01547, EC 2.7.4.3). Catalysed by adenylate kinase: adk.
  dAMP <=> Deoxyadenosine. dAMP + H2O <=> Deoxyadenosine + Orthophosphate (R02088, EC 3.1.3.5, 3.1.3.89). Catalysed by 5'/3'-nucleotidase: surE; 5'-nucleotidase: BN406_00839; 5'-nucleotidase / UDP-sugar diphosphatase: BN406_02660.
  Deoxyadenosine => Deoxyinosine. Deoxyadenosine + H2O <=> Deoxyinosine + Ammonia (R02556, EC 3.5.4.4). Catalysed by adenosine deaminase: add.
  Deoxyinosine <=> Hypoxanthine. Deoxyinosine + Orthophosphate <=> Hypoxanthine + 2-Deoxy-D-ribose 1-phosphate (R02748, EC 2.4.2.1). Catalysed by purine-nucleoside phosphorylase: deoD.
  AMP <=> Adenine. AMP + Diphosphate <=> Adenine + 5-Phospho-alpha-D-ribose 1-diphosphate (R00190, EC 2.4.2.7). Catalysed by adenine phosphoribosyltransferase: apt.
  Adenosine <=> Adenine. Adenosine + Orthophosphate <=> Adenine + alpha-D-Ribose 1-phosphate (R01561, EC 2.4.2.1). Catalysed by purine-nucleoside phosphorylase: deoD; purine-nucleoside/S-methyl-5'-thioadenosine phosphorylase / adenosine deaminase: BN406_02195.
  Xanthine => Xanthosine 5'-phosphate. Xanthosine 5'-phosphate + Diphosphate <=> Xanthine + 5-Phospho-alpha-D-ribose 1-diphosphate (R02142, EC 2.4.2.22, 2.4.2.8). Catalysed by hypoxanthine phosphoribosyltransferase: hpt; xanthine phosphoribosyltransferase: gpt (BN406_01376).
  Xanthosine 5'-phosphate => Xanthosine. Xanthosine 5'-phosphate + H2O <=> Xanthosine + Orthophosphate (R02719, EC 3.1.3.5). Catalysed by 5'/3'-nucleotidase: surE; 5'-nucleotidase / UDP-sugar diphosphatase: BN406_02660.
  Xanthosine <=> Xanthine. Xanthosine + Orthophosphate <=> Xanthine + alpha-D-Ribose 1-phosphate (R02297, EC 2.4.2.1). Catalysed by purine-nucleoside phosphorylase: deoD.
  (S)-Allantoin <=> (R)(-)-Allantoin (R03925, EC 5.1.99.3). Catalysed by allantoin racemase: hyuE (BN406_02452), hyuE (BN406_04633).
  (S)-Ureidoglycine => (S)-Ureidoglycolate. (S)-Ureidoglycine + H2O <=> (S)-Ureidoglycolate + Ammonia (R05554, EC 3.5.3.26). Catalysed by (S)-ureidoglycine aminohydrolase: BN406_05308.
  (S)-Ureidoglycolate <=> Urea + Glyoxylate. (S)-Ureidoglycolate <=> Glyoxylate + Urea (R00776, EC 4.3.2.3). Catalysed by ureidoglycolate lyase: allA2 (BN406_05315), allA1 (BN406_05506).
  Urea => HCO3- + Ammonia. Urea + 2 H2O <=> HCO3- + 2 Ammonia (R13420, EC 3.5.1.5). Catalysed by urease subunit alpha: ureC (BN406_02319); urease subunit beta: ureB (BN406_02322); urease subunit gamma: ureA (BN406_02324).
  Carbamoyl phosphate => HCO3- + Ammonia. ATP + Ammonia + HCO3- <=> ADP + Carbamoyl phosphate + H2O (R00150, EC 2.7.2.2). Catalysed by carbamate kinase: arcC (BN406_04165).
  ATP => AMP. ATP + H2O <=> AMP + Diphosphate (R00087, EC 3.6.1.9). Catalysed by nucleoside triphosphate diphosphatase: mazG (BN406_01198).
  ATP => 3',5'-Cyclic AMP. ATP <=> 3',5'-Cyclic AMP + Diphosphate (R00089, EC 4.6.1.1). Catalysed by adenylate cyclase: cyaD1 (BN406_00119), cyaE1 (BN406_00224), cya2 (BN406_00924), cyaD2 (BN406_01691), cyaC (BN406_02300), cyaF2 (BN406_02627), cyaG1 (BN406_02715), cyaF1 (BN406_02851), cya1 (BN406_03391), BN406_03523, cyaN (BN406_04052), cya3 (BN406_04598), BN406_05231, BN406_05286, BN406_05893, cya3 (BN406_06155), BN406_06365.
  3',5'-Cyclic AMP => AMP. 3',5'-Cyclic AMP + H2O <=> AMP (R00191, EC 3.1.4.53). Catalysed by 3',5'-cyclic-AMP phosphodiesterase: BN406_00116.
  Guanine => GMP. GMP + Diphosphate <=> Guanine + 5-Phospho-alpha-D-ribose 1-diphosphate (R01229, EC 2.4.2.22, 2.4.2.8). Catalysed by hypoxanthine phosphoribosyltransferase: hpt; xanthine phosphoribosyltransferase: gpt.
  dGTP => dGMP. dGTP + H2O <=> dGMP + Diphosphate (R01855, EC 3.6.1.-). Catalysed by XTP/dITP diphosphohydrolase: BN406_00007.
  dGMP <=> Deoxyguanosine. dGMP + H2O <=> Deoxyguanosine + Orthophosphate (R01968, EC 3.1.3.5, 3.1.3.89). Catalysed by 5'/3'-nucleotidase: surE; 5'-nucleotidase: BN406_00839; 5'-nucleotidase / UDP-sugar diphosphatase: BN406_02660.
  dGMP <=> dGDP. ATP + dGMP <=> ADP + dGDP (R02090, EC 2.7.4.8). Catalysed by guanylate kinase: gmk.
  N6-Succino-2-amino-2'-deoxyadenylate => dZMP. N6-Succino-2-amino-2'-deoxyadenylate <=> dZMP + Fumarate (R12851, EC 4.3.2.2). Catalysed by adenylosuccinate lyase: purB.
  dZMP => dZDP. dZMP + ATP <=> dZDP + ADP (R12852, EC 2.7.4.8). Catalysed by guanylate kinase: gmk.
  dZDP => dZTP. dZDP + ATP <=> dZTP + ADP (R12853, EC 2.7.4.6). Catalysed by nucleoside-diphosphate kinase: ndk.
  Deoxyguanosine <=> Guanine. Deoxyguanosine + Orthophosphate <=> Guanine + 2-Deoxy-D-ribose 1-phosphate (R01969, EC 2.4.2.1). Catalysed by purine-nucleoside phosphorylase: deoD.
  dGTP => Deoxyguanosine. dGTP + H2O <=> Deoxyguanosine + Triphosphate (R01856, EC 3.1.5.1). Catalysed by dGTPase: BN406_01253.
  GTP => GMP. GTP + H2O <=> GMP + Diphosphate (R00426, EC 3.6.1.9). Catalysed by nucleoside triphosphate diphosphatase: mazG.
  GTP => Guanosine 3'-diphosphate 5'-triphosphate. ATP + GTP <=> AMP + Guanosine 3'-diphosphate 5'-triphosphate (R00429, EC 2.7.6.5). Catalysed by GTP diphosphokinase / guanosine-3',5'-bis(diphosphate) 3'-diphosphatase: relA (BN406_00800).
  Guanosine 3'-diphosphate 5'-triphosphate <=> Guanosine 3',5'-bis(diphosphate). Guanosine 3'-diphosphate 5'-triphosphate + H2O <=> Guanosine 3',5'-bis(diphosphate) + Orthophosphate (R03409, EC 3.6.1.11, 3.6.1.40). Catalysed by exopolyphosphatase / guanosine-5'-triphosphate,3'-diphosphate pyrophosphatase: BN406_00412, BN406_00922.
  Guanosine 3',5'-bis(diphosphate) <=> GDP. Guanosine 3',5'-bis(diphosphate) + H2O <=> GDP + Diphosphate (R00336, EC 3.1.7.2). Catalysed by GTP diphosphokinase / guanosine-3',5'-bis(diphosphate) 3'-diphosphatase: relA.
  GTP => 3',5'-Cyclic GMP. GTP <=> 3',5'-Cyclic GMP + Diphosphate (R00434, EC 4.6.1.1). Catalysed by adenylate cyclase: cyaD1, cyaE1, cya2, cyaD2, cyaC, cyaF2, cyaG1, cyaF1, cya1, BN406_03523, cyaN, cya3, BN406_05231, BN406_05286, BN406_05893, BN406_06365.
  IDP <=> ITP. ATP + IDP <=> ADP + ITP (R00722, EC 2.7.4.6). Catalysed by nucleoside-diphosphate kinase: ndk.
  ITP => IMP. ITP + H2O <=> IMP + Diphosphate (R00720, EC 3.6.1.66). Catalysed by XTP/dITP diphosphohydrolase: BN406_00007; nucleoside triphosphate diphosphatase: mazG.
  alpha-D-Ribose 1-phosphate <=> D-Ribose 5-phosphate (R01057, EC 5.4.2.2, 5.4.2.7). Catalysed by phosphoglucomutase: pgm (BN406_02703); phosphopentomutase: deoB (BN406_03267).
  XTP => Xanthosine 5'-phosphate. XTP + H2O <=> Xanthosine 5'-phosphate + Diphosphate (R02720, EC 3.6.1.66). Catalysed by XTP/dITP diphosphohydrolase: BN406_00007.
  dIDP <=> dITP. ATP + dIDP <=> ADP + dITP (R03530, EC 2.7.4.6). Catalysed by nucleoside-diphosphate kinase: ndk.
  dITP => 2'-Deoxyinosine 5'-phosphate. dITP + H2O <=> 2'-Deoxyinosine 5'-phosphate + Diphosphate (R03531, EC 3.6.1.66). Catalysed by XTP/dITP diphosphohydrolase: BN406_00007.
  2',3'-Cyclic AMP => 3'-AMP. 2',3'-Cyclic AMP + H2O <=> 3'-AMP (R03537, EC 3.1.4.16). Catalysed by 2',3'-cyclic-nucleotide 2'-phosphodiesterase / 3'-nucleotidase: yfkN (BN406_01364); 2',3'-cyclic-nucleotide 2'-phosphodiesterase: BN406_02614.
  3'-AMP => Adenosine. 3'-AMP + H2O <=> Adenosine + Orthophosphate (R01562, EC 3.1.3.6). Catalysed by 2',3'-cyclic-nucleotide 2'-phosphodiesterase / 3'-nucleotidase: yfkN; 5'/3'-nucleotidase: surE.
  2',3'-Cyclic GMP => Guanosine 3'-phosphate. 2',3'-Cyclic GMP + H2O <=> Guanosine 3'-phosphate (R05135, EC 3.1.4.16). Catalysed by 2',3'-cyclic-nucleotide 2'-phosphodiesterase / 3'-nucleotidase: yfkN; 2',3'-cyclic-nucleotide 2'-phosphodiesterase: BN406_02614.
  Guanosine 3'-phosphate => Guanosine. Guanosine 3'-phosphate + H2O <=> Guanosine + Orthophosphate (R02148, EC 3.1.3.6). Catalysed by 2',3'-cyclic-nucleotide 2'-phosphodiesterase / 3'-nucleotidase: yfkN; 5'/3'-nucleotidase: surE.
  Sulfate => Adenylyl sulfate. ATP + Sulfate <=> Diphosphate + Adenylyl sulfate (R00529, EC 2.7.7.4). Catalysed by bifunctional enzyme CysN/CysC: nodQ (BN406_04266), nodQ (BN406_05924); sulfate adenylyltransferase subunit 1: cysN (BN406_00598); sulfate adenylyltransferase subunit 2: cysD (BN406_00599), nodP (BN406_04265), nodP (BN406_05925).
  Adenylyl sulfate => 3'-Phosphoadenylyl sulfate. ATP + Adenylyl sulfate <=> ADP + 3'-Phosphoadenylyl sulfate (R00509, EC 2.7.1.25). Catalysed by bifunctional enzyme CysN/CysC: nodQ.

Compounds on the reference map, across all species
ATP; ADP; CO2; Ammonia; AMP; GDP; Glycine; DNA; GTP; RNA; Glyoxylate; 3'-Phosphoadenylyl sulfate; Adenosine 3',5'-bisphosphate; Sulfate; L-Glutamine; ITP; Urea; IDP; D-Ribose 5-phosphate; 5-Phospho-alpha-D-ribose 1-diphosphate; IMP; dATP; GMP; Adenine; Carbamoyl phosphate; dADP; Oxalate; Adenosine; Adenylyl sulfate; Guanine; Hypoxanthine; dGTP; HCO3-; Inosine; ADP-ribose; Deoxyguanosine; dAMP; dGDP; dGMP; Urate; Xanthine; Guanosine; Allantoate; Deoxyadenosine; 3',5'-Cyclic AMP; (S)-Ureidoglycolate; alpha-D-Ribose 1-phosphate; Xanthosine 5'-phosphate; XTP; Oxalureate; 3',5'-Cyclic GMP; Guanosine 3',5'-bis(diphosphate); P1,P4-Bis(5'-adenosyl)tetraphosphate; P1,P4-Bis(5'-guanosyl) tetraphosphate; dIDP; dITP; 3'-AMP; Oxamate; Xanthosine; (S)-Ureidoglycine; (R)(-)-Allantoin; (S)-Allantoin; 2',3'-Cyclic AMP; N-Formiminoglycine; 5-Phosphoribosylamine; Aminoimidazole ribotide; Adenosine tetraphosphate; Inosine 5'-tetraphosphate; N6-(1,2-Dicarboxyethyl)-AMP; 5'-Phosphoribosylglycinamide; 5-Amino-4-imidazolecarboxyamide; 5'-Phosphoribosyl-N-formylglycinamide; P1,P4-Bis(5'-xanthosyl) tetraphosphate; Guanosine 3'-diphosphate 5'-triphosphate; 2-(Formamido)-N1-(5'-phosphoribosyl)acetamidine; 1-(5'-Phosphoribosyl)-5-amino-4-imidazolecarboxamide; 1-(5'-Phosphoribosyl)-5-formamido-4-imidazolecarboxamide; 1-(5-Phospho-D-ribosyl)-5-amino-4-imidazolecarboxylate; 1-(5'-Phosphoribosyl)-5-amino-4-(N-succinocarboxamide)-imidazole; 5-Aminoimidazole; Deoxyinosine; Urate-3-ribonucleoside; 5-Ureido-4-imidazole carboxylate; 5-Amino-4-imidazole carboxylate; Acetyl adenylate; Guanosine 3'-phosphate; 2',3'-Cyclic GMP; Imidazolone; 2'-Deoxyinosine 5'-phosphate; P1,P3-Bis(5'-adenosyl) triphosphate; 5'-Benzoylphosphoadenosine; 5'-Butyrylphosphoinosine; 5-Hydroxyisourate; 5-Hydroxy-2-oxo-4-ureido-2,5-dihydro-1H-imidazole-5-carboxylate; 5-Carboxyamino-1-(5-phospho-D-ribosyl)imidazole; N6-Succino-2-amino-2'-deoxyadenylate; dZMP; dZDP; dZTP; 8-Hydroxyadenine; 2,8-Dihydroxyadenine

Modules complete in this genome
  De novo purine biosynthesis, PRPP + glutamine => IMP (M00048)
  Adenine ribonucleotide biosynthesis, IMP => ADP,ATP (M00049)
  Guanine ribonucleotide biosynthesis, IMP => GDP,GTP (M00050)
  PRPP biosynthesis, ribose-5P => PRPP (M00005)
  Purine degradation, xanthine => urea (M00546)
  Guanine ribonucleotide degradation, GMP => Urate (M00959)
  Adenine ribonucleotide degradation, AMP => Urate (M00958)

Related pathways
  Pentose phosphate pathway; Arginine biosynthesis; Alanine, aspartate and glutamate metabolism; Glycine, serine and threonine metabolism; Histidine metabolism; Glyoxylate and dicarboxylate metabolism; Thiamine metabolism; Riboflavin metabolism; Folate biosynthesis
